Arginine and proline metabolism in Fructilactobacillus fructivorans
Subsystem of Lactobacillus fructivorans KCTC 3543 DSM 20203 (ModelSEED/AGORA2_models), a genome-scale metabolic model of Fructilactobacillus fructivorans. It holds 10 reactions and 10 genes.
The model file names no subsystems; reactions are grouped by the subsystem or pathway that their identifiers have in BiGG, VMH, KEGG or MetaCyc, so a group may be only a fragment of its pathway.

1. Carbamoyl-Phosphate Synthase (Glutamine-Hydrolysing) (CBPS), EC 6.3.5.5
   2 ATP + L-glutamine + H2O + Bicarbonate => 2 ADP + Carbamoyl phosphate + L-glutamate + 2 H+ + phosphate  (cytoplasm)
   Genes: FC73_RS01000 and FC73_RS00995

2. ornithine carbamoyltransferase (OCBT), EC 2.1.3.3
   Carbamoyl phosphate + Ornithine <=> L-citrulline + H+ + phosphate  (cytoplasm)
   Genes: FC73_RS02370

3. Argininosuccinate Synthase (ARGSS), EC 6.3.4.5
   L-aspartate + ATP + L-citrulline => AMP + N(omega)-(L-Arginino)succinate + H+ + Diphosphate  (cytoplasm)
   Genes: FC73_RS05430

4. Argininosuccinate Lyase (ARGSL), EC 4.3.2.1
   N(omega)-(L-Arginino)succinate <=> L-arginine + Fumarate  (cytoplasm)
   Genes: FC73_RS05425

5. Arginine deiminase (ARGDA), EC 3.5.3.6
   L-arginine + H2O => L-citrulline + Ammonium  (cytoplasm)
   Genes: FC73_RS02365 or FC73_RS02640

6. L-Erythro-4-Hydroxyglutamate:2-Oxoglutarate Aminotransferase (EHGLAT), EC 2.6.1.1
   2-Oxoglutarate + erythro-4-hydroxy-L-glutamate(1-) => 4-hydroxy-2-oxoglutarate(2-) + L-glutamate  (cytoplasm)
   Genes: FC73_RS05960

7. L-Glutamate 5-Semialdehyde Dehydratase (Spontaneous) (G5SADs)
   L-Glutamate 5-semialdehyde => 1-Pyrroline-5-carboxylate + H2O + H+  (cytoplasm)

8. L-ProlineNADP+ 5-oxidoreductase (P5CRyr), EC 1.5.1.2
   NADP+ + L-proline <=> 1-Pyrroline-5-carboxylate + 2 H+ + NADPH  (cytoplasm)
   Genes: FC73_RS03260

9. methylthioadenosine nucleosidase (MTAN), EC 3.2.2.16
   5-Methylthioadenosine + H2O => 5-Methylthio-D-ribose + Adenine  (cytoplasm)
   Genes: FC73_RS01850 and FC73_RS01850

10. L-ProlineNAD+ 5-Oxidoreductase (PRO1x), EC 1.5.1.2, 1.5.99.8
   NAD+ + L-proline => 1-Pyrroline-5-carboxylate + 2 H+ + NADH  (cytoplasm)
   Genes: FC73_RS03260